One subsystem of ST32116_grampos_2022gapclosed (jeremymchacon/comets_protocols), a genome-scale metabolic model of an organism or community that the file does not name: 21 reactions and 37 genes.
The model file names no subsystems; reactions are grouped by the subsystem or pathway that their identifiers have in BiGG, VMH, KEGG or MetaCyc, so a group may be only a fragment of its pathway.

1. Alcohol dehydrogenase (ethanol, NADP), EC 1.1.1.1, 1.1.1.184, 1.1.1.2
   Ethanol + NADP+ ⇌ Acetaldehyde + H+ + NADPH  (cytosol)
   Genes: G_ST2774270949 or ST2774274284

2. Enolase, EC 4.2.1.11
   D-Glycerate 2-phosphate ⇌ H2O + Phosphoenolpyruvate  (cytosol)
   Genes: ST2774272761

3. Pyruvate kinase, EC 2.7.1.40
   ADP + H+ + Phosphoenolpyruvate → ATP + Pyruvate  (cytosol)
   Genes: G_ST2774271779 or ST2774272196

4. Pyruvate dehydrogenase, EC 2.3.1.12
   CoA + NAD+ + Pyruvate → Acetyl-CoA + CO2 + NADH  (cytosol)
   Genes: G_ST2774273337 or (G_ST2774271986 and ST2774272181)

5. Glycine-cleavage complex, EC 1.8.1.4
   NAD+ + Dihydrolipolprotein → H+ + NADH + Lipoylprotein  (cytosol)
   Genes: G_ST2774271985 or (G_ST2774274267 and ST2774275913)

6. Hexokinase (D-glucose:ATP), EC 2.7.1.2
   ATP + D-Glucose → ADP + D-Glucose 6-phosphate + H+  (cytosol)
   Genes: G_ST2774271932 or ST2774275059 or ST2774275232 or ST2774275447

7. Glucose-6-phosphate isomerase, EC 5.3.1.9
   D-Glucose 6-phosphate ⇌ D-Fructose 6-phosphate  (cytosol)
   Genes: ST2774271707

8. Fructose 6-phosphate aldolase, EC 4.1.2
   D-Fructose 6-phosphate ⇌ Dihydroxyacetone + Glyceraldehyde 3-phosphate  (cytosol)

9. Fructose-bisphosphate aldolase, EC 4.1.2.13
   D-Fructose 1,6-bisphosphate ⇌ Dihydroxyacetone phosphate + Glyceraldehyde 3-phosphate  (cytosol)
   Genes: G_ST2774270784 or ST2774273209 or ST2774274315

10. Triose-phosphate isomerase, EC 5.3.1.1
   Dihydroxyacetone phosphate ⇌ Glyceraldehyde 3-phosphate  (cytosol)
   Genes: G_ST2774271710 or ST2774271711

11. Glyceraldehyde-3-phosphate dehydrogenase, EC 1.2.1.59
   Glyceraldehyde 3-phosphate + NAD+ + Phosphate ⇌ 3-Phospho-D-glyceroyl phosphate + H+ + NADH  (cytosol)
   Genes: G_ST2774270684 or ST2774271022 or ST2774271712

12. Phosphoglycerate kinase, EC 2.7.2.3
   3-Phospho-D-glycerate + ATP ⇌ 3-Phospho-D-glyceroyl phosphate + ADP  (cytosol)
   Genes: ST2774271711

13. Phosphofructokinase, EC 2.7.1.11
   ATP + D-Fructose 6-phosphate → ADP + D-Fructose 1,6-bisphosphate + H+  (cytosol)
   Genes: ST2774271052

14. Fructose-bisphosphatase, EC 3.1.3.11
   D-Fructose 1,6-bisphosphate + H2O → D-Fructose 6-phosphate + Phosphate  (cytosol)
   Genes: G_ST2774274412 or ST2774274551

15. PEPCK re, EC 4.1.1.32
   GTP + Oxaloacetate → CO2 + GDP + Phosphoenolpyruvate  (cytosol)
   Genes: ST2774274309

16. Phosphoglycerate mutase, EC 5.4.2.12
   D-Glycerate 2-phosphate ⇌ 3-Phospho-D-glycerate  (cytosol)
   Genes: G_ST2774271464 or ST2774271611 or ST2774272334 or ST2774273718 or ST2774275883

17. 1,4-alpha-glucan branching enzyme (glycogen -> bglycogen), EC 2.4.1.18
   Glycogen → Branching glycogen  (cytosol)
   Genes: ST2774274725

18. Glycogen debranching enzyme (bglycogen -> glycogen), EC 2.4.1.18
   Branching glycogen → Glycogen  (cytosol)
   Genes: ST2774274760

19. Glycogen phosphorylase
   Glycogen + Phosphate → D-Glucose 1-phosphate  (cytosol)
   Genes: ST2774274730

20. Glucose-1-phosphate adenylyltransferase, EC 2.7.7.27
   ATP + D-Glucose 1-phosphate + H+ → ADPglucose + Diphosphate  (cytosol)

21. Glycogen synthase (ADPGlc), EC 2.4.1.21
   ADPglucose → ADP + Glycogen + H+  (cytosol)
   Genes: ST2774270466

Subsystem: Glycolysis / Gluconeogenesis